One subsystem of Path2Models BMID000000140208, a genome-scale metabolic model of Yersinia pseudotuberculosis serotype O:3 (strain YPIII): 2 reactions and 1 gene.
The model assigns no subsystems; reactions are grouped by the KEGG pathway of their KEGG reaction, so a group may be only a fragment of its pathway. Arrows are two-way because the pipeline did not curate directions.

reaction | equation | compartment | EC | gene rule | PMID
(N-Acetylneuraminyl)-galactosylglucosylceramide N-acetylgalactosaminyltransferase | H(+) + UDP + beta-D-GalNAc-(1->4)-[alpha-Neu5Ac-(2->3)]-beta-D-Gal-(1->4)-beta-D-Glc-(1<->1')-Cer ⇌ UDP-N-acetyl-alpha-D-galactosamine + alpha-N-acetylneuraminyl-(2->3)-alpha-D-galactosyl-(1->4)-beta-D-glucosyl-(1<->1)-ceramide | intracellular | 2.4.1.165, 2.4.1.92 | YPK_2992 | -
N-Acetyl-D-galactosaminyl-(N-acetylneuraminyl)-D-galactosyl-D- glucosylceramide N-acetylhexosaminohydrolase | H2O + beta-D-GalNAc-(1->4)-[alpha-Neu5Ac-(2->3)]-beta-D-Gal-(1->4)-beta-D-Glc-(1<->1')-Cer ⇌ N-acetyl-D-galactosamine + alpha-N-acetylneuraminyl-(2->3)-alpha-D-galactosyl-(1->4)-beta-D-glucosyl-(1<->1)-ceramide | intracellular | 3.2.1.52 | YPK_2992 | -

Subsystem: Glycosphingolipid biosynthesis - ganglio series